De Novo Triacylglycerol Biosynthesis TG(10:0/16:0/i-20:0) (SMP0108639, PW109681)

Organism: Bos taurus
Category: Metabolic

Summary
A triglyceride (TG, triacylglycerol, TAG, or triacylglyceride) is an ester derived from glycerol and three fatty acids. Triglycerides are the main constituents of body fat in humans and other animals, as well as vegetable fat. They are also present in the blood to enable the bidirectional transference of adipose fat and blood glucose from the liver, and are a major component of human skin oils (Wikipedia). De novo biosynthesis of triglycerides is also known as the phosphatidic acid pathway, and it is mainly associated with the liver and adipose tissue. All membrane-localized enzymes are coloured dark green in the image. First, dihydroxyacetone phosphate (or glycerone phosphate) from glycolysis is used by the cytosolic enzyme glycerol-3-phosphate dehydrogenase [NAD(+)] to synthesize sn-glycerol 3-phosphate. Second, the mitochondrial outer membrane enzyme glycerol-3-phosphate acyltransferase esterifies an acyl-group to the sn-1 position of sn-glycerol 3-phosphate to form 1-acyl-sn-glycerol 3-phosphate (lysophosphatidic acid or LPA). The next three steps are localized to the endoplasmic reticulum membrane. The enzyme 1-acyl-sn-glycerol-3-phosphate acyltransferase converts LPA into phosphatidic acid (1,2-diacyl-sn-glycerol 3-phosphate) by esterifying an acyl-group to the sn-2 position of the glycerol backbone. Next, magnesium-dependent phosphatidate phosphatase catalyzes the conversion of phosphatidic acid into diacylglycerol. Last, the enzyme diacylglycerol O-acyltransferase synthesizes triacylglycerol from diacylglycerol and a fatty acyl-CoA.

Reactions and transport
1. NADH + Dihydroxyacetone phosphate + Hydrogen Ion => NAD + Glycerol 3-phosphate; catalysed by Glycerol-3-phosphate dehydrogenase [NAD(+)], cytoplasmic (GPD1)
2. Decanoyl-CoA + Glycerol 3-phosphate => Coenzyme A + LPA(10:0/0:0); catalysed by Dihydroxyacetone phosphate acyltransferase (GNPAT)
3. Transport: LPA(10:0/0:0) [Mitochondrial Outer Membrane] => LPA(10:0/0:0) [Endoplasmic Reticulum Membrane]
4. Palmityl-CoA + LPA(10:0/0:0) => Coenzyme A + PA(10:0/16:0); catalysed by 1-acyl-sn-glycerol-3-phosphate acyltransferase alpha (AGPAT1)
5. Water + PA(10:0/16:0) => DG(10:0/16:0/0:0) + Phosphate; catalysed by Lipin 1 (LPIN1)
6. DG(10:0/16:0/0:0) + Isoeicosanoyl-CoA => Coenzyme A + TG(10:0/16:0/i-20:0); catalysed by Diacylglycerol O-acyltransferase 1 (DGAT1)

Linked pathways
Glycolysis via Dihydroxyacetone phosphate

Proteins
Glycerol-3-phosphate dehydrogenase [NAD(+)], cytoplasmic (GPD1, Q5EA88); Dihydroxyacetone phosphate acyltransferase (GNPAT, A4IF87); Lipin 1 (LPIN1, E1BPE8); Diacylglycerol O-acyltransferase 1 (DGAT1, Q8MK44); 1-acyl-sn-glycerol-3-phosphate acyltransferase alpha (AGPAT1, Q95JH2)

Metabolites
Coenzyme A; DG(10:0/16:0/0:0); Decanoyl-CoA; Dihydroxyacetone phosphate; Glycerol 3-phosphate; Hydrogen Ion; Isoeicosanoyl-CoA; LPA(10:0/0:0); NAD; NADH; PA(10:0/16:0); Palmityl-CoA; Phosphate; TG(10:0/16:0/i-20:0); Water